Transport, Outer Membrane Porin in Escherichia coli str. K-12 substr. MG1655 (part 1 of 2)
Subsystem of phe_o2 (SBRG/MetPath), a genome-scale metabolic model of Escherichia coli str. K-12 substr. MG1655. It holds 270 reactions and 7 genes.

1. (R)-Propane-1,2-diol transport via diffusion (extracellular to periplasm) (12PPDRtex)
   (R)-Propane-1,2-diol [extracellular space] ⇌ (R)-Propane-1,2-diol [periplasm]
   Genes: phoE or ompF or ompN or ompC

2. (S)-Propane-1,2-diol transport via diffusion (extracellular to periplasm) (12PPDStex)
   (S)-Propane-1,2-diol [extracellular space] ⇌ (S)-Propane-1,2-diol [periplasm]
   Genes: phoE or ompF or ompN or ompC

3. 23cAMP transport via diffusion (extracellular to periplasm) (23CAMPtex)
   2',3'-Cyclic AMP [extracellular space] ⇌ 2',3'-Cyclic AMP [periplasm]
   Genes: phoE or ompF or ompN or ompC

4. 23cCMP transport via diffusion (extracellular to periplasm) (23CCMPtex)
   2',3'-Cyclic CMP [extracellular space] ⇌ 2',3'-Cyclic CMP [periplasm]
   Genes: phoE or ompF or ompN or ompC

5. 23cGMP transport via diffusion (extracellular to periplasm) (23CGMPtex)
   2',3'-Cyclic GMP [extracellular space] ⇌ 2',3'-Cyclic GMP [periplasm]
   Genes: phoE or ompF or ompN or ompC

6. 23cUMP transport via diffusion (extracellular to periplasm) (23CUMPtex)
   2',3'-Cyclic UMP [extracellular space] ⇌ 2',3'-Cyclic UMP [periplasm]
   Genes: phoE or ompF or ompN or ompC

7. 2,3-diaminopropionate transport via diffusion (23DAPPAtex)
   2,3-diaminopropionate [extracellular space] ⇌ 2,3-diaminopropionate [periplasm]
   Genes: phoE or ompF or ompN or ompC

8. Meso-2,6-Diaminoheptanedioate transport via diffusion (extracellular to periplasm) (26DAHtex)
   Meso-2,6-Diaminoheptanedioate [extracellular space] ⇌ Meso-2,6-Diaminoheptanedioate [periplasm]
   Genes: phoE or ompF or ompN or ompC

9. Dihydroxyphenylacetaldehyde transport via diffusion (extracellular to periplasm) (34dhpactex)
   3,4-Dihydroxyphenylacetaldehyde [extracellular space] ⇌ 3,4-Dihydroxyphenylacetaldehyde [periplasm]
   Genes: phoE or ompF or ompN or ompC

10. 3AMP transport via diffusion (extracellular to periplasm) (3AMPtex)
   3'-AMP [extracellular space] ⇌ 3'-AMP [periplasm]
   Genes: phoE or ompF or ompN or ompC

11. 3CMP transport via diffusion (extracellular to periplasm) (3CMPtex)
   3'-cmp [extracellular space] ⇌ 3'-cmp [periplasm]
   Genes: phoE or ompF or ompN or ompC

12. 3GMP transport via diffusion (extracellular to periplasm) (3GMPtex)
   3'-GMP [extracellular space] ⇌ 3'-GMP [periplasm]
   Genes: ompF or ompN or ompC or phoE

13. 3-hydroxypropionate transport via diffusion (extracellular to periplasm) (3HPPtex)
   3-Hydroxypropanoate [extracellular space] ⇌ 3-Hydroxypropanoate [periplasm]
   Genes: ompN or ompF or ompC or phoE

14. LalaDgluMdap (tripeptide) transport via diffusion (extracellular to periplasm) (3PEPTtex)
   L-alanine-D-glutamate-meso-2,6-diaminoheptanedioate [extracellular space] ⇌ L-alanine-D-glutamate-meso-2,6-diaminoheptanedioate [periplasm]
   Genes: phoE or ompF or ompN or ompC

15. 3UMP transport via diffusion (extracellular to periplasm) (3UMPtex)
   3'-UMP [extracellular space] ⇌ 3'-UMP [periplasm]
   Genes: phoE or ompF or ompN or ompC

16. 4-hydroxyphenylacetaldehyde transport via diffusion (extracellular to periplasm) (4HOXPACDtex)
   4-Hydroxyphenylacetaldehyde [extracellular space] ⇌ 4-Hydroxyphenylacetaldehyde [periplasm]
   Genes: phoE or ompF or ompN or ompC

17. LalaDgluMdapDala (pentapeptide) transport via diffusion (extracellular to periplasm) (4PEPTtex)
   L-alanine-D-glutamate-meso-2,6-diaminoheptanedioate-D-alanine [extracellular space] ⇌ L-alanine-D-glutamate-meso-2,6-diaminoheptanedioate-D-alanine [periplasm]
   Genes: phoE or ompF or ompN or ompC

18. 5-Dehydro-D-gluconate transport via diffusion (extracellular to periplasm) (5DGLCNtex)
   5-Dehydro-D-gluconate [extracellular space] ⇌ 5-Dehydro-D-gluconate [periplasm]
   Genes: phoE or ompF or ompC or ompN

19. 5-Methylthio-D-ribose transport via proton diffusion (extracellular to periplasm) (5MTRtex)
   5-Methylthio-D-ribose [extracellular space] ⇌ 5-Methylthio-D-ribose [periplasm]
   Genes: ompN or ompF or ompC or phoE

20. 4-aminobutyrate transport via diffusion (extracellular to periplasm) (ABUTtex)
   4-Aminobutanoate [extracellular space] ⇌ 4-Aminobutanoate [periplasm]
   Genes: phoE or ompF or ompN or ompC

21. Acetoacetate transport via diffusion (extracellular to periplasm) (ACACtex)
   Acetoacetate [extracellular space] ⇌ Acetoacetate [periplasm]
   Genes: phoE or ompF or ompN or ompC

22. Acetaldehyde transport via diffusion (extracellular to periplasm) (ACALDtex)
   Acetaldehyde [extracellular space] ⇌ Acetaldehyde [periplasm]
   Genes: phoE or ompF or ompN or ompC

23. N-acetyl-D-galactosamine 1-phosphate transport via diffusion (extracellular to periplasm) (ACGAL1Ptex)
   N-Acetyl-D-galactosamine 1-phosphate [extracellular space] ⇌ N-Acetyl-D-galactosamine 1-phosphate [periplasm]
   Genes: phoE or ompF or ompN or ompC

24. N-acetyl-D-galactosamine transport via diffusion (extracellular to periplasm) (ACGALtex)
   N-Acetyl-D-galactosamine [extracellular space] ⇌ N-Acetyl-D-galactosamine [periplasm]
   Genes: phoE or ompF or ompN or ompC

25. N-acetyl-D-glucosamine 1-phosphate transport via diffusion (extracellular to periplasm) (ACGAM1Ptex)
   N-Acetyl-D-glucosamine 1-phosphate [extracellular space] ⇌ N-Acetyl-D-glucosamine 1-phosphate [periplasm]
   Genes: phoE or ompF or ompN or ompC

26. N-Acetyl-D-glucosamine transport via diffusion (extracellular to periplasm) (ACGAtex)
   N-Acetyl-D-glucosamine [extracellular space] ⇌ N-Acetyl-D-glucosamine [periplasm]
   Genes: phoE or ompF or ompN or ompC

27. N-acetyl-D-mannosamine transport via diffusion (extracellular to periplasm) (ACMANAtex)
   N-Acetyl-D-mannosamine [extracellular space] ⇌ N-Acetyl-D-mannosamine [periplasm]
   Genes: phoE or ompF or ompN or ompC

28. N-acetylmuramate transport via diffusion (extracellular to periplasm) (ACMUMtex)
   N-Acetylmuramate [extracellular space] → N-Acetylmuramate [periplasm]
   Genes: phoE or ompF or ompN or ompC

29. O-Acetyl-L-serine transport via diffusion (extracellular to periplasm) (ACSERtex)
   O-Acetyl-L-serine [extracellular space] ⇌ O-Acetyl-L-serine [periplasm]
   Genes: ompN or ompC or phoE or ompF

30. Acetate transport via diffusion (extracellular to periplasm) (ACtex)
   Acetate [extracellular space] ⇌ Acetate [periplasm]
   Genes: phoE or ompF or ompN or ompC

31. Adenine transport via diffusion (extracellular to periplasm) (ADEtex)
   Adenine [extracellular space] ⇌ Adenine [periplasm]
   Genes: phoE or ompF or ompN or ompC

32. Agmatine transport via diffusion (extracellular to periplasm) (AGMtex)
   Agmatine [extracellular space] ⇌ Agmatine [periplasm]
   Genes: phoE or ompF or ompN or ompC

33. Alpha-ketoglutarate transport via diffusion (extracellular to periplasm) (AKGtex)
   2-Oxoglutarate [extracellular space] ⇌ 2-Oxoglutarate [periplasm]
   Genes: phoE or ompF or ompN or ompC

34. D-alanyl-D-alanine (DalaDala) transport via diffusion (extracellular to periplasm) (ALAALAtex)
   D-Alanyl-D-alanine [extracellular space] ⇌ D-Alanyl-D-alanine [periplasm]
   Genes: phoE or ompF or ompN or ompC

35. L-alanine transport via diffusion (extracellular to periplasm) (ALAtex)
   L-Alanine [extracellular space] ⇌ L-Alanine [periplasm]
   Genes: phoE or ompF or ompN or ompC

36. Allantoin transport via diffusion (extracellular to periplasm) (ALLTNtex)
   Allantoin [extracellular space] ⇌ Allantoin [periplasm]
   Genes: phoE or ompF or ompN or ompC

37. Allose transport via diffusion (extracellular to periplasm) (ALLtex)
   D-Allose [extracellular space] ⇌ D-Allose [periplasm]
   Genes: phoE or ompF or ompN or ompC

38. AMP transport via diffusion (extracellular to periplasm) (AMPtex)
   AMP [extracellular space] ⇌ AMP [periplasm]
   Genes: ompC or ompF or ompN or phoE

39. GlcNAc-anhMurNAc transport via diffusion (extracellular to periplasm) (ANHGMtex)
   N-Acetyl-D-glucosamine(anhydrous)N-Acetylmuramic acid [extracellular space] ⇌ N-Acetyl-D-glucosamine(anhydrous)N-Acetylmuramic acid [periplasm]
   Genes: phoE or ompF or ompN or ompC

40. Arbutin transport via diffusion (extracellular to periplasm) (ARBTtex)
   Arbutin [extracellular space] → Arbutin [periplasm]
   Genes: ompC or ompN or phoE or ompF

41. L-arabinose transport via diffusion (extracellular to periplasm) (ARBtex)
   L-Arabinose [extracellular space] ⇌ L-Arabinose [periplasm]
   Genes: phoE or ompF or ompN or ompC

42. L-arginine transport via diffusion (extracellular to periplasm) (ARGtex)
   L-Arginine [extracellular space] ⇌ L-Arginine [periplasm]
   Genes: phoE or ompF or ompN or ompC

43. L-ascorbate transport via diffusion (extracellular to periplasm) (ASCBtex)
   L-Ascorbate [extracellular space] ⇌ L-Ascorbate [periplasm]
   Genes: phoE or ompF or ompN or ompC

44. L-asparagine transport via diffusion (extracellular to periplasm) (ASNtex)
   L-Asparagine [extracellular space] ⇌ L-Asparagine [periplasm]
   Genes: phoE or ompF or ompN or ompC

45. Arsenite transport via diffusion (extracellular to periplasm) (ASO3tex)
   Arsenite [extracellular space] ⇌ Arsenite [periplasm]
   Genes: phoE or ompF or ompN or ompC

46. L-aspartate transport via diffusion (extracellular to periplasm) (ASPtex)
   L-Aspartate [extracellular space] ⇌ L-Aspartate [periplasm]
   Genes: phoE or ompF or ompN or ompC

47. Beta-alanine transport via diffusion (extracellular to periplasm) (BALAtex)
   Beta-Alanine [extracellular space] ⇌ Beta-Alanine [periplasm]
   Genes: phoE or ompF or ompN or ompC

48. Biotin transport via diffusion (extracellular to periplasm) (BTNtex)
   Biotin [extracellular space] ⇌ Biotin [periplasm]
   Genes: ompC or ompN or phoE or ompF

49. Butanesulfonate transport via diffusion (extracellular to periplasm) (BUTSO3tex)
   Butanesulfonate [extracellular space] ⇌ Butanesulfonate [periplasm]
   Genes: phoE or ompF or ompN or ompC

50. Butyrate transport via diffusion (extracellular to periplasm) (BUTtex)
   Butyrate (n-C4:0) [extracellular space] ⇌ Butyrate (n-C4:0) [periplasm]
   Genes: phoE or ompF or ompN or ompC

51. Calcium (Ca+2) transport via diffusion (extracellular to periplasm) (CA2tex), EC 3.6.3.8
   Calcium [extracellular space] ⇌ Calcium [periplasm]
   Genes: phoE or ompF or ompN or ompC

52. Cadmium (Cd+2) transport via diffusion (extracellular to periplasm) (CD2tex)
   Cadmium [extracellular space] ⇌ Cadmium [periplasm]
   Genes: phoE or ompF or ompN or ompC

53. L-Cysteinylglycine transport via diffusion (extracellular to periplasm) (CGLYtex)
   Cys-Gly [extracellular space] ⇌ Cys-Gly [periplasm]
   Genes: phoE or ompF or ompN or ompC

54. Choline transport via diffusion (extracellular to periplasm) (CHLtex)
   Choline [extracellular space] ⇌ Choline [periplasm]
   Genes: phoE or ompF or ompN or ompC

55. Chitobiose transport via diffusion (extracellular to periplasm) (CHTBStex)
   N,N'-diacetylchitobiose [extracellular space] ⇌ N,N'-diacetylchitobiose [periplasm]
   Genes: ompC or ompF or ompN or phoE

56. Citrate transport via diffusion (extracellular to periplasm) (CITtex)
   Citrate [extracellular space] ⇌ Citrate [periplasm]
   Genes: phoE or ompF or ompN or ompC

57. Chloride (Cl-1) transport via diffusion (extracellular to periplasm) (CLtex)
   Chloride [extracellular space] ⇌ Chloride [periplasm]
   Genes: phoE or ompF or ompN or ompC

58. CMP transport via diffusion (extracellular to periplasm) (CMPtex)
   CMP [extracellular space] ⇌ CMP [periplasm]
   Genes: phoE or ompF or ompN or ompC

59. Chloramphenicol transport via diffusion (extracellular to periplasm) (CMtex)
   Chloramphenicol [extracellular space] ⇌ Chloramphenicol [periplasm]
   Genes: ompN or ompC or ompF or phoE

60. CO2 transport via diffusion (extracellular to periplasm) (CO2tex)
   CO2 [extracellular space] ⇌ CO2 [periplasm]
   Genes: phoE or ompF or ompN or ompC

61. Cobalt (Co+2) transport via diffusion (extracellular to periplasm) (COBALT2tex)
   Co2+ [extracellular space] ⇌ Co2+ [periplasm]
   Genes: phoE or ompF or ompN or ompC

62. D-carnitine transport via diffusion (extracellular to periplasm) (CRNDtex)
   D-Carnitine [extracellular space] ⇌ D-Carnitine [periplasm]
   Genes: ompN or ompC or ompF or phoE

63. L-carnitine transport via diffusion (extracellular to periplasm) (CRNtex)
   L-Carnitine [extracellular space] ⇌ L-Carnitine [periplasm]
   Genes: phoE or ompF or ompN or ompC

64. Cytosine transport via diffusion (extracellular to periplasm) (CSNtex)
   Cytosine [extracellular space] ⇌ Cytosine [periplasm]
   Genes: phoE or ompF or ompN or ompC

65. Copper (Cu+2) transport via diffusion (extracellular to periplasm) (CU2tex)
   Cu2+ [extracellular space] ⇌ Cu2+ [periplasm]
   Genes: ompC or phoE or ompF or ompN

66. Copper (Cu+1) transport via diffusion (extracellular to periplasm) (CUtex)
   Cu+ [extracellular space] ⇌ Cu+ [periplasm]
   Genes: phoE or ompF or ompN or ompC

67. Cyanide transport via diffusion (extracellular to periplasm) (CYANtex)
   Hydrogen cyanide [extracellular space] ⇌ Hydrogen cyanide [periplasm]
   Genes: phoE or ompF or ompN or ompC

68. Cyanate transport via diffusion (extracellular to periplasm) (CYNTtex)
   Cyanate [extracellular space] ⇌ Cyanate [periplasm]
   Genes: phoE or ompF or ompN or ompC

69. D-cysteine transport via diffusion (extracellular to periplasm) (CYSDtex)
   D-Cysteine [extracellular space] ⇌ D-Cysteine [periplasm]
   Genes: phoE or ompF or ompN or ompC

70. L-cysteine transport via diffusion (extracellular to periplasm) (CYStex)
   L-Cysteine [extracellular space] ⇌ L-Cysteine [periplasm]
   Genes: phoE or ompF or ompN or ompC

71. Cytidine transport via diffusion (extracellular to periplasm) (CYTDtex)
   Cytidine [extracellular space] ⇌ Cytidine [periplasm]
   Genes: phoE or ompF or ompN or ompC

72. D-lactate transport via diffusion (extracellular to periplasm) (D_LACtex)
   D-Lactate [extracellular space] ⇌ D-Lactate [periplasm]
   Genes: phoE or ompF or ompN or ompC

73. D-Alanine transport via diffusion (extracellular to periplasm) (DALAtex)
   D-Alanine [extracellular space] ⇌ D-Alanine [periplasm]
   Genes: phoE or ompF or ompN or ompC

74. DAMP transport via diffusion (extracellular to periplasm) (DAMPtex)
   DAMP [extracellular space] ⇌ DAMP [periplasm]
   Genes: phoE or ompF or ompN or ompC

75. 1,5-Diaminopentane transport via diffusion (extracellular to periplasm) (DAPtex)
   1,5-Diaminopentane [extracellular space] ⇌ 1,5-Diaminopentane [periplasm]
   Genes: phoE or ompF or ompN or ompC

76. Decanoate transport via diffusion (extracellular to periplasm) (DCAtex)
   Decanoate (n-C10:0) [extracellular space] ⇌ Decanoate (n-C10:0) [periplasm]
   Genes: phoE or ompF or ompN or ompC

77. DCMP transport via diffusion (extracellular to periplasm) (DCMPtex)
   DCMP [extracellular space] ⇌ DCMP [periplasm]
   Genes: phoE or ompF or ompN or ompC

78. 2-dehydro-3-deoxy-D-gluconate transport via diffusion (extracellular to periplasm) (DDGLCNtex)
   2-Dehydro-3-deoxy-D-gluconate [extracellular space] ⇌ 2-Dehydro-3-deoxy-D-gluconate [periplasm]
   Genes: ompF or ompN or ompC or phoE

79. DGMP transport via diffusion (extracellular to periplasm) (DGMPtex)
   DGMP [extracellular space] ⇌ DGMP [periplasm]
   Genes: phoE or ompF or ompN or ompC

80. Deoxyguanosine transport via diffusion (extracellular to periplasm) (DGSNtex)
   Deoxyguanosine [extracellular space] ⇌ Deoxyguanosine [periplasm]
   Genes: phoE or ompF or ompN or ompC

81. Dihydroxyacetone transport via diffusion (extracellular to periplasm) (DHAtex)
   Dihydroxyacetone [extracellular space] ⇌ Dihydroxyacetone [periplasm]
   Genes: phoE or ompF or ompN or ompC

82. DIMP transport via diffusion (extracellular to periplasm) (DIMPtex)
   DIMP [extracellular space] ⇌ DIMP [periplasm]
   Genes: phoE or ompF or ompN or ompC

83. Deoxyinosine transport via diffusion (extracellular to periplasm) (DINStex)
   Deoxyinosine [extracellular space] ⇌ Deoxyinosine [periplasm]
   Genes: phoE or ompF or ompN or ompC

84. Dimethyl sulfoxide transport via diffusion (extracellular to periplasm) (DMSOtex)
   Dimethyl sulfoxide [extracellular space] ⇌ Dimethyl sulfoxide [periplasm]
   Genes: phoE or ompF or ompN or ompC

85. Dimethyl sulfide transport via diffusion (extracellular to periplasm) (DMStex)
   Dimethyl sulfide [extracellular space] ⇌ Dimethyl sulfide [periplasm]
   Genes: phoE or ompF or ompN or ompC

86. Dopamine transport via diffusion (extracellular to periplasm) (DOPAtex)
   Dopamine [extracellular space] ⇌ Dopamine [periplasm]
   Genes: phoE or ompF or ompN or ompC

87. Doxorubicin transport via diffusion (extracellular to periplasm) (DOXRBCNtex)
   Doxorubicin [extracellular space] ⇌ Doxorubicin [periplasm]
   Genes: ompN or ompC or ompF or phoE

88. D-serine transport via diffusion (extracellular to periplasm) (DSERtex)
   D-Serine [extracellular space] ⇌ D-Serine [periplasm]
   Genes: phoE or ompF or ompN or ompC

89. DTMP transport via diffusion (extracellular to periplasm) (DTMPtex)
   DTMP [extracellular space] ⇌ DTMP [periplasm]
   Genes: phoE or ompF or ompN or ompC

90. DUMP transport via diffusion (extracellular to periplasm) (DUMPtex)
   DUMP [extracellular space] ⇌ DUMP [periplasm]
   Genes: phoE or ompF or ompN or ompC

91. Ethanolamine transport via diffusion (extracellular) (ETHAtex)
   Ethanolamine [extracellular space] ⇌ Ethanolamine [periplasm]
   Genes: phoE or ompF or ompN or ompC

92. Ethanesulfonate transport via diffusion (extracellular to periplasm) (ETHSO3tex)
   Ethanesulfonate [extracellular space] ⇌ Ethanesulfonate [periplasm]
   Genes: phoE or ompF or ompN or ompC

93. Ethanol transport via diffusion (extracellular to periplasm) (ETOHtex)
   Ethanol [extracellular space] ⇌ Ethanol [periplasm]
   Genes: phoE or ompF or ompN or ompC

94. Fructose 6-phosphate transport via diffusion (extracellular to periplasm) (F6Ptex)
   D-Fructose 6-phosphate [extracellular space] ⇌ D-Fructose 6-phosphate [periplasm]
   Genes: phoE or ompF or ompN or ompC

95. Formaldehyde transport via diffusion (extracellular to periplasm) (FALDtex)
   Formaldehyde [extracellular space] ⇌ Formaldehyde [periplasm]
   Genes: phoE or ompF or ompN or ompC

96. Iron (II) transport via diffusion (extracellular to periplasm) (FE2tex)
   Fe2+ [extracellular space] ⇌ Fe2+ [periplasm]
   Genes: phoE or ompF or ompN or ompC

97. Iron (III) transport via diffusion (extracellular to periplasm) (FE3tex)
   Fe3+ [extracellular space] ⇌ Fe3+ [periplasm]
   Genes: phoE or ompF or ompN or ompC

98. Formate transport via diffusion (extracellular to periplasm) (FORtex)
   Formate [extracellular space] ⇌ Formate [periplasm]
   Genes: phoE or ompF or ompN or ompC

99. Fructoselysine transporter via diffusion (extracellular) (FRULYStex)
   Fructoselysine [extracellular space] ⇌ Fructoselysine [periplasm]
   Genes: phoE or ompF or ompN or ompC

100. D-fructuronate transport via diffusion (extracellular) (FRUURtex)
   D-Fructuronate [extracellular space] ⇌ D-Fructuronate [periplasm]
   Genes: phoE or ompF or ompN or ompC

101. D-fructose transport via diffusion (extracellular to periplasm) (FRUtex)
   D-Fructose [extracellular space] ⇌ D-Fructose [periplasm]
   Genes: phoE or ompF or ompN or ompC

102. L-fucose transport via diffusion (extracellular to periplasm) (FUCtex)
   L-Fucose [extracellular space] ⇌ L-Fucose [periplasm]
   Genes: phoE or ompF or ompN or ompC

103. Fumarate transport via diffusion (extracellular to periplasm) (FUMtex)
   Fumarate [extracellular space] ⇌ Fumarate [periplasm]
   Genes: phoE or ompF or ompN or ompC

104. Fusidic acid transport via diffusion (extracellular to periplasm) (FUSAtex)
   Fusidic acid [extracellular space] ⇌ Fusidic acid [periplasm]
   Genes: ompN or ompC or ompF or phoE

105. D-glucose 1-phosphate transport via diffusion (G1Ptex)
   D-Glucose 1-phosphate [extracellular space] ⇌ D-Glucose 1-phosphate [periplasm]
   Genes: phoE or ompF or ompN or ompC

106. Glycero-3-phosphocholine transport via diffusion (extracellular to periplasm) (G3PCtex)
   Sn-Glycero-3-phosphocholine [extracellular space] ⇌ Sn-Glycero-3-phosphocholine [periplasm]
   Genes: phoE or ompF or ompN or ompC

107. Glycero-3-phosphoethanolamine transport via diffusion (extracellular to periplasm) (G3PEtex)
   Sn-Glycero-3-phosphoethanolamine [extracellular space] ⇌ Sn-Glycero-3-phosphoethanolamine [periplasm]
   Genes: ompF or ompN or ompC or phoE

108. Glycerophoglycerol transport via diffusion (extracellular to periplasm) (G3PGtex)
   Glycerophosphoglycerol [extracellular space] ⇌ Glycerophosphoglycerol [periplasm]
   Genes: phoE or ompF or ompN or ompC

109. Glycero-3-phospho-1-inositol transport via diffusion (extracellular to periplasm) (G3PItex)
   Sn-Glycero-3-phospho-1-inositol [extracellular space] ⇌ Sn-Glycero-3-phospho-1-inositol [periplasm]
   Genes: phoE or ompF or ompN or ompC

110. Glycerophosphserine transport via diffusion (extracellular to periplasm) (G3PStex)
   Glycerophosphoserine [extracellular space] ⇌ Glycerophosphoserine [periplasm]
   Genes: phoE or ompF or ompN or ompC

111. Glucose 6-phosphate transport via diffusion (extracellular to periplasm) (G6Ptex)
   D-Glucose 6-phosphate [extracellular space] ⇌ D-Glucose 6-phosphate [periplasm]
   Genes: phoE or ompF or ompN or ompC

112. D-galactose 1-phosphate transport via diffusion (extracellular to periplasm) (GAL1Ptex)
   Alpha-D-Galactose 1-phosphate [extracellular space] ⇌ Alpha-D-Galactose 1-phosphate [periplasm]
   Genes: phoE or ompF or ompN or ompC

113. Beta D-galactose transport via diffusion (extracellular to periplasm) (GALBDtex)
   Beta D-Galactose [extracellular space] ⇌ Beta D-Galactose [periplasm]
   Genes: phoE or ompF or ompN or ompC

114. L-galactonate transport via diffusion (extracellular to periplasm) (GALCTNLtex)
   L-Galactonate [extracellular space] ⇌ L-Galactonate [periplasm]
   Genes: ompC or ompN or ompF or phoE

115. D-galactonate transport via diffusion (extracellular to periplasm) (GALCTNtex)
   D-Galactonate [extracellular space] ⇌ D-Galactonate [periplasm]
   Genes: phoE or ompF or ompN or ompC

116. D-galactarte transport via diffusion (extracellular to periplasm) (GALCTtex)
   D-Galactarate [extracellular space] ⇌ D-Galactarate [periplasm]
   Genes: phoE or ompF or ompN or ompC

117. Galactitol transport via diffusion (extracellular to periplasm) (GALTtex)
   Galactitol [extracellular space] ⇌ Galactitol [periplasm]
   Genes: phoE or ompF or ompN or ompC

118. D-galacturonate transport via diffusion (extracellular to periplasm) (GALURtex)
   D-Galacturonate [extracellular space] ⇌ D-Galacturonate [periplasm]
   Genes: phoE or ompF or ompN or ompC

119. D-galactose transport via diffusion (extracellular to periplasm) (GALtex)
   D-Galactose [extracellular space] ⇌ D-Galactose [periplasm]
   Genes: phoE or ompF or ompN or ompC

120. D-glucosamine 6-phosphate transport via diffusion (extracellular to periplasm) (GAMAN6Ptex)
   D-Glucosamine 6-phosphate [extracellular space] ⇌ D-Glucosamine 6-phosphate [periplasm]
   Genes: phoE or ompF or ompN or ompC

121. D-glucosamine transport via diffusion (extracellular to periplasm) (GAMtex)
   D-Glucosamine [extracellular space] ⇌ D-Glucosamine [periplasm]
   Genes: phoE or ompF or ompN or ompC

122. Gamma-butyrobetaine transport via diffusion (extracellular to periplasm) (GBBTNtex)
   Gamma-butyrobetaine [extracellular space] ⇌ Gamma-butyrobetaine [periplasm]
   Genes: phoE or ompF or ompN or ompC

123. GDP transport via diffusion (extracellular to periplasm) (GDPtex)
   GDP [extracellular space] ⇌ GDP [periplasm]
   Genes: ompN or ompC or ompF or phoE

124. D-gluconate transport via diffusion (extracellular to periplasm) (GLCNtex)
   D-Gluconate [extracellular space] ⇌ D-Gluconate [periplasm]
   Genes: phoE or ompF or ompN or ompC

125. D-glucarate transport via diffusion (extracellular to periplasm) (GLCRtex)
   D-Glucarate [extracellular space] ⇌ D-Glucarate [periplasm]
   Genes: phoE or ompF or ompN or ompC

126. D-glucuronate 1-phosphate transport via diffusion (extracellular to periplasm) (GLCUR1Ptex)
   D-Glucuronate 1-phosphate [extracellular space] ⇌ D-Glucuronate 1-phosphate [periplasm]
   Genes: phoE or ompF or ompN or ompC

127. D-glucuronat transport via diffusion (extracellular to periplasm) (GLCURtex)
   D-Glucuronate [extracellular space] ⇌ D-Glucuronate [periplasm]
   Genes: phoE or ompF or ompN or ompC

128. Glucose transport via diffusion (extracellular to periplasm) (GLCtex_copy1)
   D-Glucose [extracellular space] ⇌ D-Glucose [periplasm]
   Genes: phoE or ompF or ompN or ompC

129. L-glutamine transport via diffusion (extracellular to periplasm) (GLNtex)
   L-Glutamine [extracellular space] ⇌ L-Glutamine [periplasm]
   Genes: phoE or ompF or ompN or ompC

130. L-glutamate transport via diffusion (extracellular to periplasm) (GLUtex)
   L-Glutamate [extracellular space] ⇌ L-Glutamate [periplasm]
   Genes: phoE or ompF or ompN or ompC

131. Glyceraldehyde transport via diffusion (extracellular to periplasm) (GLYALDtex)
   D-Glyceraldehyde [extracellular space] ⇌ D-Glyceraldehyde [periplasm]
   Genes: phoE or ompF or ompN or ompC

132. Glycine betaine transport via diffusion (extracellular to periplasm) (GLYBtex)
   Glycine betaine [extracellular space] ⇌ Glycine betaine [periplasm]
   Genes: phoE or ompF or ompN or ompC

133. Glycerol-2-phosphate transport via diffusion (extracellular to periplasm) (GLYC2Ptex)
   Glycerol 2-phosphate [extracellular space] ⇌ Glycerol 2-phosphate [periplasm]
   Genes: ompC or phoE or ompF or ompN